One subsystem of AGORA2 Enterococcus faecalis T2, a genome-scale metabolic model of Enterococcus faecalis T2, version 2.01: 13 reactions and 21 genes.

- Amide + Water <-> R total + Ammonium in the cytosol. Amide hydrolase, encoded by (EFBG_RS16710 or EFBG_RS12490) or (WP_002355428.1 or EFBG_RS10175 or WP_002359118.1) or EFBG_RS10715.
- 2,3-bisphosphonato-D-glycerate(5-) + ATP + proton <-> ADP + Cyclic 2,3-bisphospho-D-glycerate + hydrogenphosphate in the cytosol. cyclic 2,3-diphosphoglycerate synthase, encoded by WP_002359233.1 or EFBG_RS14190.
- L-arginine + Glyceraldehyde 3-phosphate <-> proton + L-N2-(2-Carboxyethyl)arginine + hydrogenphosphate in the cytosol. D-Glyceraldehyde 3-phosphate phosphatase, encoded by EFBG_RS16585 or EFBG_RS22160 or WP_002356562.1 or WP_002357969.1.
- Carbon dioxide + Water <-> proton + Bicarbonate in the cytosol. Carboxylic Acid Dissociation (EC 4.2.1.1), encoded by WP_002381850.1.
- Peptidylproline-(Omega=0) <-> Peptidylproline-(Omega=180) in the cytosol. Peptidylproline Cis-Trans-Isomerase (EC 5.2.1.8), encoded by WP_033655525.1.
- tRNA-Containing-N7-Methylguanine + S-Adenosyl-L-homocysteine + proton <-> tRNA-Guanine + S-Adenosyl-L-methionine in the cytosol. S-Adenosyl-L-Methionine:tRNA Guanine N7-Methyltransferase; (EC 2.1.1.33), encoded by WP_002387062.1.
- 2-Hydroxymethylnaphthalene + Nicotinamide adenine dinucleotide <-> 2-Naphthaldehyde + proton + Nicotinamide adenine dinucleotide - reduced in the cytosol. alcohol:NAD+ oxidoreductase, encoded by EFBG_RS11290 or EFBG_RS20265 or WP_002359028.1 or WP_002360248.1.
- 1-Hydroxymethylnaphthalene + Nicotinamide adenine dinucleotide <-> 1-Naphthaldehyde + proton + Nicotinamide adenine dinucleotide - reduced in the cytosol. alcohol:NAD+ oxidoreductase, encoded by EFBG_RS20265 or EFBG_RS11290 or WP_002360248.1 or WP_002359028.1.
- Primary alcohol + Nicotinamide adenine dinucleotide <-> Aldehyde + proton + Nicotinamide adenine dinucleotide - reduced in the cytosol. primary_alcohol:NAD+ oxidoreductase, encoded by WP_002360248.1 or WP_002359028.1 or EFBG_RS20265 or EFBG_RS11290.
- [Acetyl-CoA carboxylase] phosphate + Water <-> [Acetyl-CoA carboxylase] + proton + hydrogenphosphate in the cytosol. [Acetyl-CoA carboxylase] phosphate phosphohydrolase, encoded by WP_002399081.1.
- Secondary alcohol + Nicotinamide adenine dinucleotide <-> proton + Ketone + Nicotinamide adenine dinucleotide - reduced in the cytosol. Secondary_alcohol:NAD+ oxidoreductase, encoded by EFBG_RS11290 or EFBG_RS20265 or WP_002359028.1 or WP_002360248.1.
- D-tagatofuranose 6-phosphate(2-) + CTP <-> D-tagatofuranose 1,6-bisphosphate(4-) + CDP + proton in the cytosol. CTP:D-Tagatose 6-Phosphate 1-Phosphotransferase, encoded by EFBG_RS10555.
- D-tagatofuranose 6-phosphate(2-) + ITP(3-) <-> D-tagatofuranose 1,6-bisphosphate(4-) + proton + IDP(3-) in the cytosol. ITP:D-Tagatose 6-Phosphate 1-Phosphotransferase, encoded by EFBG_RS10555.

Genes: EFBG_RS16710, EFBG_RS12490, WP_002355428.1, EFBG_RS10175, WP_002359118.1, EFBG_RS10715, WP_002359233.1, EFBG_RS14190, EFBG_RS16585, EFBG_RS22160, WP_002356562.1, WP_002357969.1, WP_002381850.1, WP_033655525.1, WP_002387062.1, EFBG_RS11290, EFBG_RS20265, WP_002359028.1, WP_002360248.1, WP_002399081.1, EFBG_RS10555

Subsystem: Miscellaneous